# Acarbose and validamycin biosynthesis - Gordonia sp. X0973
KEGG pathway goo00525
Organism: Gordonia sp. X0973 (Prokaryotes > Bacteria > Actinomycetota > Gordonia)
Genes are placed on KEGG's reference pathway by orthology. The organism may not use every step.
Only part of this genome's gene assignments is listed here.
Class: Metabolism > Biosynthesis of other secondary metabolites

## Reactions
- D-Glucose 1-phosphate => dTDP-glucose. dTTP + D-Glucose 1-phosphate <=> Diphosphate + dTDP-glucose (R02328, EC 2.7.7.24). Catalysed by glucose-1-phosphate thymidylyltransferase: rfbA (HUN08_01905).
- dTDP-glucose => dTDP-4-oxo-6-deoxy-D-glucose. dTDP-glucose <=> dTDP-4-oxo-6-deoxy-D-glucose + H2O (R06513, EC 4.2.1.46). Catalysed by dTDP-glucose 4,6-dehydratase: rfbB (HUN08_01900).
